Pathway: Pantothenate and CoA biosynthesis - Bacillus sp. PVC-6B
KEGG pathway bapv00770
Organism: Bacillus sp. PVC-6B
Projected from a reference pathway through KEGG orthologs, so not all of it need apply to this organism.
Only part of this genome's gene assignments is listed here.
Class: Metabolism > Metabolism of cofactors and vitamins

Reactions:
  Pyruvate => (S)-2-Acetolactate. (S)-2-Acetolactate + CO2 <=> 2 Pyruvate (R00226, EC 2.2.1.6). Catalysed by acetolactate synthase I/III small subunit: ilvN (ACLOAS_12615).
